Model Exported from COBRA Toolbox (emilpaulitz/PCM): PRPP synthesis
Organism: an organism or community that the file does not name
4 reactions and 4 genes.

1. R5P diphosphokinase (R5PDPK_h_EXP_1), EC 2.7.6.1
   Adenosine 5-triphosphate + D-Ribose 5-phosphate => Adenosine 5-monophosphate + H+, proton + 5-Phosphoribosyl 1-pyrophosphate  (chloroplast)
   Genes: ATws_4_1G19720

2. R5P diphosphokinase (R5PDPK_h_EXP_2), EC 2.7.6.1
   Adenosine 5-triphosphate + D-Ribose 5-phosphate => Adenosine 5-monophosphate + H+, proton + 5-Phosphoribosyl 1-pyrophosphate  (chloroplast)
   Genes: ATws_4_1G39060

3. R5P diphosphokinase (R5PDPK_h_EXP_3), EC 2.7.6.1
   Adenosine 5-triphosphate + D-Ribose 5-phosphate => Adenosine 5-monophosphate + H+, proton + 5-Phosphoribosyl 1-pyrophosphate  (chloroplast)
   Genes: ATws_4_2G34110

4. R5P diphosphokinase (R5PDPK_h_EXP_4), EC 2.7.6.1
   Adenosine 5-triphosphate + D-Ribose 5-phosphate => Adenosine 5-monophosphate + H+, proton + 5-Phosphoribosyl 1-pyrophosphate  (chloroplast)
   Genes: ATws_4_2G43090